oxylipin metabolism in an organism or community that the file does not name
Subsystem of Model Exported from COBRA Toolbox (emilpaulitz/PCM), a genome-scale metabolic model of an organism or community that the file does not name. It holds 3 reactions and 7 genes.

reaction | equation | compartment | EC | gene rule | PMID
13-lipoperoxidase | O2, oxygen [chloroplast] + [FA0101] FA 18:3(9Z,12Z,15Z) [chloroplastMembrane] => [FA0200] FA 18:3;O2 [(9Z,11E,15Z)-(13S)-Hydroperoxyoctadeca-9,11,15-trienoate] [chloroplastMembrane] | several | 1.13.11.12 | ATTsu_0_1G60300 or ATTsu_0_3G41300 | -
Allene oxide synthase | [FA0200] FA 18:3;O2 [(9Z,11E,15Z)-(13S)-Hydroperoxyoctadeca-9,11,15-trienoate] [chloroplastMembrane] => H2O, water [chloroplast] + [FA0200] FA 18:4;O [(9Z)-(13S)-12,13-Epoxyoctadeca-9,11,15-trienoate] [chloroplastMembrane] | several | 4.2.1.92 | ATTsu_0_1G22150 or ATTsu_0_5G42030 | -
Allene oxide cyclase | [FA0200] FA 18:4;O [(9Z)-(13S)-12,13-Epoxyoctadeca-9,11,15-trienoate] => [FA0201] FA 18:4;O [(15Z)-12-Oxophyto-10,15-dienoate] | chloroplastMembrane | 5.3.99.6 | ATTsu_0_3G34760 or ATTsu_0_3G34770 or ATTsu_0_3G34780 | -

Genes: ATTsu_0_1G22150, ATTsu_0_5G42030, ATTsu_0_3G34760, ATTsu_0_3G34770, ATTsu_0_3G34780, ATTsu_0_1G60300, ATTsu_0_3G41300